Cardiolipin Biosynthesis CL(13:0/14:0/i-19:0/25:0) (SMP0666520)

Organism: Rattus norvegicus
Category: Metabolite Pathway / Metabolic
Propagated by homology from SMP0225833

Summary
Cardiolipin (CL) is an important component of the inner mitochondrial membrane where it constitutes about 20% of the total lipid composition. It is essential for the optimal function of numerous enzymes that are involved in mitochondrial energy metabolism (Wikipedia). Cardiolipin biosynthesis occurs mainly in the mitochondria, but there also exists an alternative synthesis route for CDP-diacylglycerol that takes place in the endoplasmic reticulum. This second route may supplement this pathway. All membrane-localized enzymes are coloured dark green in the image. First, dihydroxyacetone phosphate (or glycerone phosphate) from glycolysis is used by the cytosolic enzyme glycerol-3-phosphate dehydrogenase [NAD(+)] to synthesize sn-glycerol 3-phosphate. Second, the mitochondrial outer membrane enzyme glycerol-3-phosphate acyltransferase esterifies an acyl-group to the sn-1 position of sn-glycerol 3-phosphate to form 1-acyl-sn-glycerol 3-phosphate (lysophosphatidic acid or LPA). Third, the enzyme 1-acyl-sn-glycerol-3-phosphate acyltransferase converts LPA into phosphatidic acid (PA or 1,2-diacyl-sn-glycerol 3-phosphate) by esterifying an acyl-group to the sn-2 position of the glycerol backbone. PA is then transferred to the inner mitochondrial membrane to continue cardiolipin synthesis. Fourth, magnesium-dependent phosphatidate cytidylyltransferase catalyzes the conversion of PA into CDP-diacylglycerol. Fifth, CDP-diacylglycerol--glycerol-3-phosphate 3-phosphatidyltransferase synthesizes phosphatidylglycerophosphate (PGP). Sixth, phosphatidylglycerophosphatase and protein-tyrosine phosphatase dephosphorylates PGP to form phosphatidylglycerol (PG). Last, cardiolipin synthase catalyzes the synthesis of cardiolipin by transferring a phosphatidyl group from a second CDP-diacylglycerol to PG. It requires a divalent metal cation cofactor.

References
PMID 15057822, PMID 22673903, PMID 15489334, PMID 15632090